# Peptidoglycan biosynthesis - Cyanobacterium endosymbiont of Epithemia turgida
KEGG pathway ceo00550
Organism: Cyanobacterium endosymbiont of Epithemia turgida (Prokaryotes > Bacteria > Cyanobacteriota > unclassified Cyanobacteria)
Genes are placed on KEGG's reference pathway by orthology. The organism may not use every step.
Class: Metabolism > Glycan biosynthesis and metabolism

Peptidoglycan is a macromolecule made of long aminosugar strands cross-linked by short peptides. It forms the cell wall in bacteria surrounding the cytoplasmic membrane. The glycan strands are typically comprised of repeating N-acetylglucosamine (GlcNAc) and N-acetylmuramic acid (MurNAc) disaccharides. Each MurNAc is linked to a peptide of three to five amino acid residues. Disaccharide subunits are first assembled on the cytoplasmic side of the bacterial membrane on a polyisoprenoid anchor (lipid I and II). Polymerization of disaccharide subunits by transglycosylases and cross-linking of glycan strands by transpeptidases occur on the other side of the membrane. Bacterial cell wall biosynthesis inhibitors form a major class of antibiotics.

Reactions
UDP-N-acetyl-alpha-D-glucosamine => UDP-N-acetyl-3-(1-carboxyvinyl)-D-glucosamine. Phosphoenolpyruvate + UDP-N-acetyl-alpha-D-glucosamine <=> UDP-N-acetyl-3-(1-carboxyvinyl)-D-glucosamine + Orthophosphate (R00660, EC 2.5.1.7). Catalysed by UDP-N-acetylglucosamine 1-carboxyvinyltransferase: murA (ETSB_1643).
UDP-N-acetyl-3-(1-carboxyvinyl)-D-glucosamine => UDP-N-acetylmuramate. UDP-N-acetylmuramate + NAD+ <=> UDP-N-acetyl-3-(1-carboxyvinyl)-D-glucosamine + NADH + H+ (R03191, EC 1.3.1.98). Catalysed by UDP-N-acetylmuramate dehydrogenase: murB (ETSB_1667).
UDP-N-acetylmuramate => UDP-N-acetylmuramoyl-L-alanine. ATP + UDP-N-acetylmuramate + L-Alanine <=> ADP + Orthophosphate + UDP-N-acetylmuramoyl-L-alanine (R03193, EC 6.3.2.8). Catalysed by UDP-N-acetylmuramate--alanine ligase: murC (ETSB_1666).
UDP-N-acetylmuramoyl-L-alanine => UDP-N-acetylmuramoyl-L-alanyl-D-glutamate. ATP + UDP-N-acetylmuramoyl-L-alanine + D-Glutamate <=> ADP + Orthophosphate + UDP-N-acetylmuramoyl-L-alanyl-D-glutamate (R02783, EC 6.3.2.9). Catalysed by UDP-N-acetylmuramoylalanine--D-glutamate ligase: murD (ETSB_1756).
UDP-N-acetylmuramoyl-L-alanyl-gamma-D-glutamyl-L-lysine + D-Alanyl-D-alanine => UDPMurNAc(oyl-L-Ala-D-gamma-Glu-L-Lys-D-Ala-D-Ala). ATP + UDP-N-acetylmuramoyl-L-alanyl-gamma-D-glutamyl-L-lysine + D-Alanyl-D-alanine <=> ADP + Orthophosphate + UDPMurNAc(oyl-L-Ala-D-gamma-Glu-L-Lys-D-Ala-D-Ala) (R04573, EC 6.3.2.10). Catalysed by UDP-N-acetylmuramoyl-tripeptide--D-alanyl-D-alanine ligase: murF (ETSB_0264).
UDPMurNAc(oyl-L-Ala-D-gamma-Glu-L-Lys-D-Ala-D-Ala) + di-trans,poly-cis-Undecaprenyl phosphate => MurAc(oyl-L-Ala-D-gamma-Glu-L-Lys-D-Ala-D-Ala)-diphospho-undecaprenol. UDPMurNAc(oyl-L-Ala-D-gamma-Glu-L-Lys-D-Ala-D-Ala) + di-trans,poly-cis-Undecaprenyl phosphate <=> UMP + MurAc(oyl-L-Ala-D-gamma-Glu-L-Lys-D-Ala-D-Ala)-diphospho-undecaprenol (R05629, EC 2.7.8.13). Catalysed by phospho-N-acetylmuramoyl-pentapeptide-transferase: mraY (ETSB_0540).
MurAc(oyl-L-Ala-D-gamma-Glu-L-Lys-D-Ala-D-Ala)-diphospho-undecaprenol => Undecaprenyl-diphospho-N-acetylmuramoyl-(N-acetylglucosamine)-L-alanyl-gamma-D-glutamyl-L-lysyl-D-alanyl-D-alanine. MurAc(oyl-L-Ala-D-gamma-Glu-L-Lys-D-Ala-D-Ala)-diphospho-undecaprenol + UDP-N-acetyl-alpha-D-glucosamine <=> Undecaprenyl-diphospho-N-acetylmuramoyl-(N-acetylglucosamine)-L-alanyl-gamma-D-glutamyl-L-lysyl-D-alanyl-D-alanine + UDP (R05662, EC 2.4.1.227). Catalysed by UDP-N-acetylglucosamine--N-acetylmuramyl-(pentapeptide) pyrophosphoryl-undecaprenol N-acetylglucosamine transferase: murG (ETSB_1515).
Undecaprenyl-diphospho-N-acetylmuramoyl-(N-acetylglucosamine)-L-alanyl-gamma-D-glutamyl-L-lysyl-D-alanyl-D-alanine => Undecaprenyl-diphospho-N-acetylmuramoyl-(N-acetylglucosamine)-L-alanyl-D-isoglutaminyl-L-lysyl-D-alanyl-D-alanine. ATP + Undecaprenyl-diphospho-N-acetylmuramoyl-(N-acetylglucosamine)-L-alanyl-gamma-D-glutamyl-L-lysyl-D-alanyl-D-alanine + Ammonia <=> ADP + Orthophosphate + Undecaprenyl-diphospho-N-acetylmuramoyl-(N-acetylglucosamine)-L-alanyl-D-isoglutaminyl-L-lysyl-D-alanyl-D-alanine (R05030, EC 6.3.5.13). Catalysed by lipid II isoglutaminyl synthase (glutamine-hydrolysing): ETSB_1265; lipid II isoglutaminyl synthase (glutamine-hydrolysing): ETSB_1495.
UDP-N-acetylmuramoyl-L-alanyl-D-glutamate => UDP-N-acetylmuramoyl-L-alanyl-gamma-D-glutamyl-meso-2,6-diaminopimelate. ATP + UDP-N-acetylmuramoyl-L-alanyl-D-glutamate + meso-2,6-Diaminoheptanedioate <=> ADP + Orthophosphate + UDP-N-acetylmuramoyl-L-alanyl-gamma-D-glutamyl-meso-2,6-diaminopimelate (R02788, EC 6.3.2.13). Catalysed by UDP-N-acetylmuramoyl-L-alanyl-D-glutamate--2,6-diaminopimelate ligase: murE (ETSB_0345).
UDP-N-acetylmuramoyl-L-alanyl-gamma-D-glutamyl-meso-2,6-diaminopimelate + D-Alanyl-D-alanine => UDP-N-acetylmuramoyl-L-alanyl-D-glutamyl-6-carboxy-L-lysyl-D-alanyl-D-alanine. ATP + UDP-N-acetylmuramoyl-L-alanyl-gamma-D-glutamyl-meso-2,6-diaminopimelate + D-Alanyl-D-alanine <=> ADP + Orthophosphate + UDP-N-acetylmuramoyl-L-alanyl-D-glutamyl-6-carboxy-L-lysyl-D-alanyl-D-alanine (R04617, EC 6.3.2.10). Catalysed by UDP-N-acetylmuramoyl-tripeptide--D-alanyl-D-alanine ligase: murF.
UDP-N-acetylmuramoyl-L-alanyl-D-glutamyl-6-carboxy-L-lysyl-D-alanyl-D-alanine + di-trans,poly-cis-Undecaprenyl phosphate => Undecaprenyl-diphospho-N-acetylmuramoyl-L-alanyl-D-glutamyl-meso-2,6-diaminopimeloyl-D-alanyl-D-alanine. UDP-N-acetylmuramoyl-L-alanyl-D-glutamyl-6-carboxy-L-lysyl-D-alanyl-D-alanine + di-trans,poly-cis-Undecaprenyl phosphate <=> UMP + Undecaprenyl-diphospho-N-acetylmuramoyl-L-alanyl-D-glutamyl-meso-2,6-diaminopimeloyl-D-alanyl-D-alanine (R05630, EC 2.7.8.13). Catalysed by phospho-N-acetylmuramoyl-pentapeptide-transferase: mraY.
Undecaprenyl-diphospho-N-acetylmuramoyl-L-alanyl-D-glutamyl-meso-2,6-diaminopimeloyl-D-alanyl-D-alanine => Undecaprenyl-diphospho-N-acetylmuramoyl-(N-acetylglucosamine)-L-alanyl-D-glutamyl-meso-2,6-diaminopimeloyl-D-alanyl-D-alanine. Undecaprenyl-diphospho-N-acetylmuramoyl-L-alanyl-D-glutamyl-meso-2,6-diaminopimeloyl-D-alanyl-D-alanine + UDP-N-acetyl-alpha-D-glucosamine <=> Undecaprenyl-diphospho-N-acetylmuramoyl-(N-acetylglucosamine)-L-alanyl-D-glutamyl-meso-2,6-diaminopimeloyl-D-alanyl-D-alanine + UDP (R05032, EC 2.4.1.227). Catalysed by UDP-N-acetylglucosamine--N-acetylmuramyl-(pentapeptide) pyrophosphoryl-undecaprenol N-acetylglucosamine transferase: murG.
UDP-N-acetyl-3-(1-carboxyvinyl)-D-glucosamine => UDP-N-acetylmuramate. UDP-N-acetylmuramate + NADP+ <=> UDP-N-acetyl-3-(1-carboxyvinyl)-D-glucosamine + NADPH + H+ (R03192, EC 1.3.1.98). Catalysed by UDP-N-acetylmuramate dehydrogenase: murB.
D-Alanine <=> D-Alanyl-D-alanine. ATP + 2 D-Alanine <=> ADP + Orthophosphate + D-Alanyl-D-alanine (R01150, EC 6.3.2.4). Catalysed by D-alanine-D-alanine ligase: ddl (ETSB_1750).
trans,trans-Farnesyl diphosphate => di-trans,poly-cis-Undecaprenyl diphosphate. trans,trans-Farnesyl diphosphate + 8 Isopentenyl diphosphate <=> di-trans,poly-cis-Undecaprenyl diphosphate + 8 Diphosphate (R06447, EC 2.5.1.31). Catalysed by undecaprenyl diphosphate synthase: uppS (ETSB_1500).
di-trans,poly-cis-Undecaprenyl diphosphate => di-trans,poly-cis-Undecaprenyl phosphate. di-trans,poly-cis-Undecaprenyl diphosphate + H2O <=> di-trans,poly-cis-Undecaprenyl phosphate + Orthophosphate (R05627, EC 3.6.1.27). Catalysed by undecaprenyl-diphosphatase: bacA (ETSB_0095).

Other genes on the map
ETSB_1214: penicillin-binding protein 1A [K05366; EC 2.4.99.28, 3.4.16.4]
ETSB_0306: penicillin binding protein, transpeptidase [K05515; EC 3.4.16.4]
ETSB_1610: penicillin-binding protein [K03587; EC 3.4.16.4]
ETSB_0188: putative D-alanyl-D-alanine carboxypeptidase [K07259; EC 3.4.16.4, 3.4.21.-]
ETSB_0314: carboxypeptidase [K07260; EC 3.4.17.14]
